# Metabolic pathways - Phycodurus eques (leafy seadragon) (part 10 of 13)
KEGG pathway pee01100
Organism: Phycodurus eques (leafy seadragon) (Eukaryotes > Animals > Fishes > other Teleostei)
Genes are placed on KEGG's reference pathway by orthology. The organism may not use every step.

## Further reactions
  Estrone <=> Estradiol-17beta. Estradiol-17beta + NADP+ <=> Estrone + NADPH + H+ (R02353, EC 1.1.1.62). Catalysed by 17beta-estradiol 17-dehydrogenase: hsd17b1; 17beta-estradiol 17-dehydrogenase / very-long-chain 3-oxoacyl-CoA reductase: hsd17b12b, hsd17b12a, hsd20b2; 17beta-estradiol 17-dehydrogenase / 3alpha(17beta)-hydroxysteroid dehydrogenase (NAD+) / 3-oxoacyl-[acyl-carrier protein] reductase alpha subunit: hsd17b8; 17beta-estradiol 17-dehydrogenase / 3beta-hydroxysteroid 3-dehydrogenase: 133406482, 133411357.
  Estrone <=> 16alpha-Hydroxyestrone. Estrone + H+ + Oxygen + NADPH <=> 16alpha-Hydroxyestrone + NADP+ + H2O (R02356, EC 1.14.14.1). Catalysed by cytochrome P450 family 3 subfamily A: 133404349, 133409441, 133413303.
  Thymine <=> Thymidine. Thymidine + Orthophosphate <=> Thymine + 2-Deoxy-D-ribose 1-phosphate (R01570, EC 2.4.2.4). Catalysed by thymidine phosphorylase: tymp (133397532).
  Thymidine <=> dTMP. ATP + Thymidine <=> ADP + dTMP (R01567, EC 2.7.1.21). Catalysed by thymidine kinase: tk1 (133403536).
  dTMP <=> dTDP. dTDP + H2O <=> dTMP + Orthophosphate (R02092, EC 3.6.1.5). Catalysed by apyrase: entpd3, entpd1.
  dTDP <=> dTTP. dTTP + H2O <=> dTDP + Orthophosphate (R02095, EC 3.6.1.5). Catalysed by apyrase: entpd3, entpd1.
  dTTP <=> dTMP. dTTP + H2O <=> dTMP + Diphosphate (R11323, EC 3.6.1.9, 3.6.1.-). Catalysed by ectonucleotide pyrophosphatase/phosphodiesterase family member 1/3: 133395464, enpp1; putative bifunctional nucleoside triphosphate pyrophosphatase / methyltransferase: asmtl.
  Thymidine <=> dTMP. dTMP + H2O <=> Thymidine + Orthophosphate (R01569, EC 3.1.3.5, 3.1.3.89). Catalysed by 5'-nucleotidase: nt5c1aa, 133402861, nt5c2b, 133412392, nt5c2l1, 133416639, 133417837; 5'-deoxynucleotidase: hddc2; 5'-nucleotidase: nt5e.
  iGb4-Cer + UDP-N-acetyl-D-galactosamine <=> (Gal)2 (GalNAc)2 (Glc)1 (Cer)1. UDP-N-acetyl-D-galactosamine + iGb4-Cer <=> UDP + G02977 (R11322, EC 2.4.1.88). Catalysed by globoside alpha-N-acetylgalactosaminyltransferase: 133409233, 133409328.
  Thomsen-Friedenreich antigen <=> Sialyl T antigen. CMP-N-acetylneuraminate + Thomsen-Friedenreich antigen <=> CMP + Sialyl T antigen (R05913, EC 2.4.3.4). Catalysed by beta-galactoside alpha-2,3-sialyltransferase (sialyltransferase 4A): 133395525; beta-galactoside alpha-2,3-sialyltransferase (sialyltransferase 4B): st3gal2 (133402480).
  Sialyl T antigen <=> (Gal)1 (GalNAc)1 (Neu5Ac)2 (Ser/Thr)1. CMP-N-acetylneuraminate + Sialyl T antigen <=> CMP + G00027 (R05914, EC 2.4.3.3, 2.4.3.7). Catalysed by N-acetylgalactosaminide alpha-2,6-sialyltransferase (sialyltransferase 7C): st6galnac3 (133411310); alpha-N-acetylgalactosaminide alpha-2,6-sialyltransferase (sialyltransferase 7A): 133417976, 133418040; alpha-N-acetylgalactosaminide alpha-2,6-sialyltransferase (sialyltransferase 7B): st6galnac (133417933).
  (GalNAc)1 (GlcNAc)1 (Ser/Thr)1 <=> (Gal)1 (GalNAc)1 (GlcNAc)1 (Ser/Thr)1. UDP-D-galactose + G00031 <=> UDP + G00032 (R07628, EC 2.4.1.-). Catalysed by beta-1,4-galactosyltransferase 5: b4galt5.
  Biotin <=> Biotinyl-5'-AMP. ATP + Biotin <=> Diphosphate + Biotinyl-5'-AMP (R01074, EC 6.3.4.10, 6.3.4.11, 6.3.4.15, 6.3.4.9). Catalysed by biotin---protein ligase: hlcs (133415707).
  Biotinyl-5'-AMP <=> Holo-[carboxylase]. Biotinyl-5'-AMP + Apo-[carboxylase] <=> AMP + Holo-[carboxylase] (R05145, EC 6.3.4.10, 6.3.4.11, 6.3.4.15, 6.3.4.9). Catalysed by biotin---protein ligase: hlcs.
  HCO3- <=> CO2. HCO3- + H+ <=> CO2 + H2O (R10092, EC 4.2.1.1). Catalysed by carbonic anhydrase: ca6 (133400346), ca14 (133401332), ca12 (133402575), ca5a (133403043), ca8 (133412118), ca7 (133414699); carbonic anhydrase 2: 133396412, cahz (133411386); carbonic anhydrase 4: ca4b (133405368), ca4a (133415617), 133417884, 133418006.
  Starch <=> alpha-D-Glucose. Starch + H2O <=> D-Glucose + Starch (R01790, EC 3.2.1.3). Catalysed by maltase-glucoamylase: si.
  Starch <=> Dextrin. Starch <=> Dextrin + Maltose (R02112, EC 3.2.1.1). Catalysed by alpha-amylase: amy2a (133411460).
  Maltodextrin <=> Maltose. Maltodextrin + H2O <=> Maltose (R11262, EC 3.2.1.1). Catalysed by alpha-amylase: amy2a.
  Maltose <=> D-Glucose. Maltose + H2O <=> 2 D-Glucose (R00028, EC 3.2.1.20). Catalysed by maltase-glucoamylase: si; lysosomal alpha-glucosidase: gaa2, gaa.
  S-Adenosyl-L-homocysteine <=> S-Adenosyl-L-methionine. S-Adenosyl-L-methionine + Glycine <=> S-Adenosyl-L-homocysteine + Sarcosine (R00367, EC 2.1.1.20). Catalysed by glycine N-methyltransferase: gnmt (133413175).
  6-Pyruvoyltetrahydropterin <=> 6-Lactoyl-5,6,7,8-tetrahydropterin. 6-Lactoyl-5,6,7,8-tetrahydropterin + NADP+ <=> 6-Pyruvoyltetrahydropterin + NADPH + H+ (R04285, EC 1.1.1.184, 1.1.1.21). Catalysed by aldehyde reductase: akr1b1.2; carbonyl reductase 1: cbr1 (133409380).
  6-Lactoyl-5,6,7,8-tetrahydropterin <=> Tetrahydrobiopterin. Tetrahydrobiopterin + NADP+ <=> 6-Lactoyl-5,6,7,8-tetrahydropterin + NADPH + H+ (R01813, EC 1.1.1.153). Catalysed by sepiapterin reductase: sprb.
  Tetrahydrobiopterin <=> Dihydrobiopterin. Dihydrobiopterin + NADH + H+ <=> Tetrahydrobiopterin + NAD+ (R01793, EC 1.5.1.34). Catalysed by dihydropteridine reductase: qdpra (133407692).
  7,8-Dihydrobiopterin <=> Sepiapterin. 7,8-Dihydrobiopterin + NADP+ <=> Sepiapterin + NADPH + H+ (R02975, EC 1.1.1.153, 1.1.1.184). Catalysed by sepiapterin reductase: sprb; carbonyl reductase 1: cbr1.
  Tetrahydrobiopterin <=> Dihydrobiopterin. Dihydrobiopterin + NADPH + H+ <=> Tetrahydrobiopterin + NADP+ (R01794, EC 1.5.1.34). Catalysed by dihydropteridine reductase: qdpra.
  Tetrahydrobiopterin <=> 4a-Hydroxytetrahydrobiopterin. L-Phenylalanine + Tetrahydrobiopterin + Oxygen <=> L-Tyrosine + 4a-Hydroxytetrahydrobiopterin (R07211, EC 1.14.16.1). Catalysed by phenylalanine-4-hydroxylase: pah.
  4a-Hydroxytetrahydrobiopterin <=> Dihydrobiopterin. 4a-Hydroxytetrahydrobiopterin <=> Dihydrobiopterin + H2O (R04734, EC 4.2.1.96). Catalysed by 4a-hydroxytetrahydrobiopterin dehydratase: pcbd1 (133409414), 133415957.
  Tetrahydrobiopterin <=> 4a-Hydroxytetrahydrobiopterin. L-Tyrosine + Tetrahydrobiopterin + Oxygen <=> 3,4-Dihydroxy-L-phenylalanine + 4a-Hydroxytetrahydrobiopterin (R07212, EC 1.14.16.2). Catalysed by tyrosine 3-monooxygenase: th2, th.
  Tetrahydrobiopterin <=> 4a-Hydroxytetrahydrobiopterin. L-Tryptophan + Tetrahydrobiopterin + Oxygen <=> 5-Hydroxy-L-tryptophan + 4a-Hydroxytetrahydrobiopterin (R07213, EC 1.14.16.4). Catalysed by tryptophan 5-monooxygenase: 133399406, tph1a, tph2.
  Tetrahydrobiopterin <=> 6-(1'-Hydroxy-2'-oxopropyl)-tetrahydropterin. Tetrahydrobiopterin + NADP+ <=> 6-(1'-Hydroxy-2'-oxopropyl)-tetrahydropterin + NADPH + H+ (R11764, EC 1.1.1.21). Catalysed by aldehyde reductase: akr1b1.2.
  6-(1'-Hydroxy-2'-oxopropyl)-tetrahydropterin <=> 6-Pyruvoyltetrahydropterin. 6-(1'-Hydroxy-2'-oxopropyl)-tetrahydropterin + NADP+ <=> 6-Pyruvoyltetrahydropterin + NADPH + H+ (R11763, EC 1.1.1.153). Catalysed by sepiapterin reductase: sprb.
  Tetrahydrobiopterin <=> 7,8-Dihydrobiopterin. Tetrahydrobiopterin + NADP+ <=> 7,8-Dihydrobiopterin + NADPH + H+ (R11765, EC 1.5.1.3). Catalysed by dihydrofolate reductase: dhfr, zgc:153031.
  Naringenin <=> Naringenin 7-O-beta-D-glucoside. Naringenin 7-O-beta-D-glucoside + H2O <=> Naringenin + beta-D-Glucose (R13081, EC 3.2.1.21). Catalysed by beta-glucosidase: gba3.
  N-Acetylneuraminate <=> N-Acetyl-D-mannosamine. N-Acetylneuraminate <=> N-Acetyl-D-mannosamine + Pyruvate (R01811, EC 4.1.3.3). Catalysed by N-acetylneuraminate lyase: npl (133406118).
  Tyramine <=> 4-Hydroxyphenylacetaldehyde. Tyramine + H2O + Oxygen <=> 4-Hydroxyphenylacetaldehyde + Ammonia + Hydrogen peroxide (R02382, EC 1.4.3.21, 1.4.3.4). Catalysed by monoamine oxidase: maoa; primary-amine oxidase: aoc2.
  Very-long-chain acyl-CoA <=> Very-long-chain trans-2,3-dehydroacyl-CoA. Very-long-chain acyl-CoA + NADP+ <=> Very-long-chain trans-2,3-dehydroacyl-CoA + NADPH + H+ (R10828, EC 1.3.1.93). Catalysed by very-long-chain enoyl-CoA reductase: tecrb (133404394), 133414886.
  1,3-Diaminopropane <=> 3-Aminopropanal. 1,3-Diaminopropane + Oxygen + H2O <=> 3-Aminopropanal + Ammonia + Hydrogen peroxide (R03139, EC 1.4.3.21). Catalysed by primary-amine oxidase: aoc2.
  (S)-4-Hydroxymandelonitrile <=> Dhurrin. Dhurrin + H2O <=> (S)-4-Hydroxymandelonitrile + beta-D-Glucose (R10035, EC 3.2.1.21). Catalysed by beta-glucosidase: gba3.
  Sphinganine <=> Sphinganine 1-phosphate. ATP + Sphinganine <=> ADP + Sphinganine 1-phosphate (R02976, EC 2.7.1.91). Catalysed by sphingosine kinase: sphk2, 133404333, 133414499.
  Sphinganine 1-phosphate <=> Ethanolamine phosphate. Sphinganine 1-phosphate <=> Ethanolamine phosphate + Hexadecanal (R02464, EC 4.1.2.27). Catalysed by sphinganine-1-phosphate aldolase: sgpl1.
  Ethanolamine phosphate <=> Acetaldehyde. Ethanolamine phosphate + H2O <=> Acetaldehyde + Ammonia + Orthophosphate (R00748, EC 4.2.3.2). Catalysed by ethanolamine-phosphate phospho-lyase: etnppl (133397828).
  Sphinganine <=> Dihydroceramide. Dihydroceramide + H2O <=> Fatty acid + Sphinganine (R06518, EC 3.5.1.23). Catalysed by dihydroceramidase: acer3 (133416271); acid ceramidase: asah1b; neutral ceramidase: asah2.
  Sphinganine <=> Sphinganine 1-phosphate. Sphinganine 1-phosphate + H2O <=> Sphinganine + Orthophosphate (R06520, EC 3.1.3.4). Catalysed by phospholipid phosphatase: 133399926, 133404356, plpp2b, plpp3, 133411833, 133412414, plpp1a, ppap2d; sphingosine-1-phosphate phosphatase 1: sgpp1b (133401902), 133417276; sphingosine-1-phosphate phosphotase 2: sgpp2 (133405510).
  Phytosphingosine <=> Phytoceramide. Phytoceramide + H2O <=> Fatty acid + Phytosphingosine (R06528, EC 3.5.1.23). Catalysed by acid ceramidase: asah1b; neutral ceramidase: asah2.
  N-Acylsphingosine <=> Ceramide 1-phosphate. ATP + N-Acylsphingosine <=> ADP + Ceramide 1-phosphate (R01495, EC 2.7.1.138). Catalysed by ceramide kinase: cerk (133397204), 133402826.
  N-Acylsphingosine <=> Sphingosine. Acyl-CoA + Sphingosine <=> CoA + N-Acylsphingosine (R01496, EC 2.3.1.291, 2.3.1.297, 2.3.1.298, 2.3.1.299). Catalysed by sphingoid base N-stearoyltransferase: cers1; sphingoid base N-palmitoyltransferase: 133403614, cers5, cers6; very-long-chain ceramide synthase: cers2a, cers2b, cers4a, 133412135; very-long-chain ceramide synthase / ultra-long-chain ceramide synthase: cers3b.
  Sphingosine <=> Psychosine. UDP-alpha-D-galactose + Sphingosine <=> UDP + Psychosine (R01928, EC 2.4.1.47). Catalysed by ceramide galactosyltransferase: ugt8.
  Sphingosine <=> Sphingosine 1-phosphate. Sphingosine 1-phosphate + H2O <=> Sphingosine + Orthophosphate (R06521, EC 3.1.3.4). Catalysed by phospholipid phosphatase: 133399926, 133404356, plpp2b, plpp3, 133411833, 133412414, plpp1a, ppap2d; sphingosine-1-phosphate phosphatase 1: sgpp1b, 133417276; sphingosine-1-phosphate phosphotase 2: sgpp2.
  Sphingosine <=> Psychosine. Psychosine + H2O <=> D-Galactose + Sphingosine (R13179, EC 3.2.1.46). Catalysed by galactosylceramidase: galcb (133415404).
  N-Acylsphingosine <=> Glucosylceramide. Glucosylceramide + H2O <=> D-Glucose + N-Acylsphingosine (R01498, EC 3.2.1.45). Catalysed by glucosylceramidase: gba1 (133401330); non-lysosomal glucosylceramidase: gba2 (133397862).
  N-Acylsphingosine <=> Sphingomyelin. Sphingomyelin + H2O <=> N-Acylsphingosine + Choline phosphate (R02541, EC 3.1.4.12). Catalysed by sphingomyelin phosphodiesterase: smpd1 (133415560); sphingomyelin phosphodiesterase 2: smpd2b (133409030); sphingomyelin phosphodiesterase 3: smpd5 (133401681), smpd3 (133402956); sphingomyelin phosphodiesterase 4: smpd4 (133409334); ectonucleotide pyrophosphatase/phosphodiesterase family member 7: 133395277, zgc:153896 (133401963), 133415054.
  N-Acylsphingosine <=> Galactosylceramide. Galactosylceramide + H2O <=> D-Galactose + N-Acylsphingosine (R03617, EC 3.2.1.46). Catalysed by galactosylceramidase: galcb.
  Galactosylceramide <=> GM4. Galactosylceramide + N-Acetylneuraminate <=> GM4 + H2O (R04018, EC 3.2.1.18). Catalysed by sialidase-1: neu1 (133396035); sialidase-2/3/4: neu4 (133405198), 133416295.
  Galactosylceramide <=> Sulfatide. Sulfatide + H2O <=> Galactosylceramide + Sulfate (R04856, EC 3.1.6.8). Catalysed by arylsulfatase A: arsa (133402669).
  N-Acylsphingosine <=> Ceramide 1-phosphate. Ceramide 1-phosphate + H2O <=> N-Acylsphingosine + Orthophosphate (R06522, EC 3.1.3.4). Catalysed by phospholipid phosphatase: 133399926, 133404356, plpp2b, plpp3, 133411833, 133412414, plpp1a, ppap2d; sphingosine-1-phosphate phosphatase 1: sgpp1b, 133417276; sphingosine-1-phosphate phosphotase 2: sgpp2.
  N-Acylsphingosine <=> Sphingomyelin. N-Acylsphingosine + Phosphatidylcholine <=> Sphingomyelin + 1,2-Diacyl-sn-glycerol (R08969, EC 2.7.8.27). Catalysed by sphingomyelin synthase / ceramide phosphoethanolamine synthase / phosphatidylethanolamine phospholipase C: 133398031, sgms2a (133404559), 133409552.
  S-(Hydroxymethyl)glutathione <=> S-Formylglutathione. S-(Hydroxymethyl)glutathione + NAD+ <=> S-Formylglutathione + NADH + H+ (R06983, EC 1.1.1.284). Catalysed by S-(hydroxymethyl)glutathione dehydrogenase / alcohol dehydrogenase: 133407505, 133412586.
  S-Formylglutathione <=> Formate. S-Formylglutathione + H2O <=> Formate + Glutathione (R00527, EC 3.1.2.12). Catalysed by S-formylglutathione hydrolase: esd (133410616).
  (GlcNAc)2 (Man)5 (Asn)1 <=> (GlcNAc)3 (Man)5 (Asn)1. UDP-N-acetyl-D-glucosamine + G00012 <=> UDP + G00013 (R05983, EC 2.4.1.101). Catalysed by alpha-1,3-mannosyl-glycoprotein beta-1,2-N-acetylglucosaminyltransferase: mgat1b (133395994), mgat1a (133402141).
  (GalNAc)2 (GlcA)1 (S)2 <=> DWA-2. G12336 + H2O <=> DWA-2 + N-Acetylgalactosamine 4-sulfate (R07825, EC 3.2.1.35). Catalysed by hyaluronoglucosaminidase: 133402679, 133402911, hyal4, 133402935, si:dkey-72l14.3, 133408543, hyal1, hyal2b.
  Molybdoenzyme molybdenum cofactor <=> Thio-molybdenum cofactor. Molybdoenzyme molybdenum cofactor + L-Cysteine + Reduced acceptor + H+ <=> Thio-molybdenum cofactor + L-Alanine + H2O + Acceptor (R11583, EC 2.8.1.9). Catalysed by molybdenum cofactor sulfurtransferase: mocos (133409855).
  Dopamine <=> 3,4-Dihydroxyphenylacetaldehyde. Dopamine + H2O + Oxygen <=> 3,4-Dihydroxyphenylacetaldehyde + Ammonia + Hydrogen peroxide (R04300, EC 1.4.3.21, 1.4.3.4). Catalysed by monoamine oxidase: maoa; primary-amine oxidase: aoc2.
  Dopamine <=> 3-Methoxytyramine. S-Adenosyl-L-methionine + Dopamine <=> S-Adenosyl-L-homocysteine + 3-Methoxytyramine (R04301, EC 2.1.1.6). Catalysed by catechol O-methyltransferase: tomt (133405433), 133407691, comtb (133408956).
  3-Methoxytyramine <=> 3-Methoxy-4-hydroxyphenylacetaldehyde. 3-Methoxytyramine + H2O + Oxygen <=> 3-Methoxy-4-hydroxyphenylacetaldehyde + Hydrogen peroxide + Ammonia (R04890, EC 1.4.3.4). Catalysed by monoamine oxidase: maoa.
  3-Methoxy-4-hydroxyphenylacetaldehyde <=> Homovanillate. 3-Methoxy-4-hydroxyphenylacetaldehyde + NAD+ + H2O <=> Homovanillate + NADH + H+ (R04888, EC 1.2.1.5). Catalysed by aldehyde dehydrogenase (NAD(P)+): aldh3b4.
  Homovanillate <=> 3,4-Dihydroxyphenylacetate. S-Adenosyl-L-methionine + 3,4-Dihydroxyphenylacetate <=> S-Adenosyl-L-homocysteine + Homovanillate (R03304, EC 2.1.1.6). Catalysed by catechol O-methyltransferase: tomt, 133407691, comtb.
  3-Methoxy-4-hydroxyphenylacetaldehyde <=> Homovanillate. 3-Methoxy-4-hydroxyphenylacetaldehyde + NADP+ + H2O <=> Homovanillate + NADPH + H+ (R04889, EC 1.2.1.5). Catalysed by aldehyde dehydrogenase (NAD(P)+): aldh3b4.
  gamma-L-Glutamyl-L-cysteine <=> 5-Oxoproline + L-Cysteine (R02743, EC 4.3.2.9). Catalysed by gamma-glutamylcyclotransferase: 133395697, 133401971.
  5-Oxoproline <=> L-Glutamate. ATP + 5-Oxoproline + 2 H2O <=> ADP + Orthophosphate + L-Glutamate (R00251, EC 3.5.2.9). Catalysed by 5-oxoprolinase (ATP-hydrolysing): oplah (133396354).
  Propanoate <=> Propanoyl-CoA. ATP + Propanoate + CoA <=> AMP + Diphosphate + Propanoyl-CoA (R00925, EC 6.2.1.1, 6.2.1.17). Catalysed by acetyl-CoA synthetase: acss2, acss1; propionyl-CoA synthetase: acss3 (133397377).
  D-Tagatose 6-phosphate <=> D-Tagatose 1,6-bisphosphate. D-Tagatose 6-phosphate + ATP <=> D-Tagatose 1,6-bisphosphate + ADP (R03236, EC 2.7.1.11). Catalysed by 6-phosphofructokinase 1: pfkpa, pfkmb, pfkla, pfkpb, pfkma.
  D-Tagatose 6-phosphate <=> D-Tagatose 1,6-bisphosphate. CTP + D-Tagatose 6-phosphate <=> CDP + D-Tagatose 1,6-bisphosphate (R03237, EC 2.7.1.11). Catalysed by 6-phosphofructokinase 1: pfkpa, pfkmb, pfkla, pfkpb, pfkma.
  D-Tagatose 6-phosphate <=> D-Tagatose 1,6-bisphosphate. UTP + D-Tagatose 6-phosphate <=> UDP + D-Tagatose 1,6-bisphosphate (R03238, EC 2.7.1.11). Catalysed by 6-phosphofructokinase 1: pfkpa, pfkmb, pfkla, pfkpb, pfkma.
  D-Tagatose 6-phosphate <=> D-Tagatose 1,6-bisphosphate. ITP + D-Tagatose 6-phosphate <=> IDP + D-Tagatose 1,6-bisphosphate (R03239, EC 2.7.1.11). Catalysed by 6-phosphofructokinase 1: pfkpa, pfkmb, pfkla, pfkpb, pfkma.
  D-myo-Inositol 1,4,5-trisphosphate <=> 1D-myo-Inositol 1,4-bisphosphate. D-myo-Inositol 1,4,5-trisphosphate + H2O <=> 1D-myo-Inositol 1,4-bisphosphate + Orthophosphate (R03394, EC 3.1.3.56). Catalysed by inositol polyphosphate 5-phosphatase INPP5A: inpp5l, 133410026; inositol polyphosphate 5-phosphatase INPP5J/K: inpp5jb, inpp5ka, inpp5ja, inpp5kb.
  1D-myo-Inositol 1,4-bisphosphate <=> myo-Inositol 4-phosphate. 1D-myo-Inositol 1,4-bisphosphate + H2O <=> myo-Inositol 4-phosphate + Orthophosphate (R03393, EC 3.1.3.57). Catalysed by inositol polyphosphate 1-phosphatase: inpp1.
  myo-Inositol 4-phosphate <=> myo-Inositol. myo-Inositol 4-phosphate + H2O <=> myo-Inositol + Orthophosphate (R01186, EC 3.1.3.25). Catalysed by myo-inositol-1(or 4)-monophosphatase: 133396274, 133396275, 133411163.
  D-myo-Inositol 1,4,5-trisphosphate <=> 1D-myo-Inositol 1,3,4,5-tetrakisphosphate. 1D-myo-Inositol 1,3,4,5-tetrakisphosphate + H2O <=> D-myo-Inositol 1,4,5-trisphosphate + Orthophosphate (R03434, EC 3.1.3.62). Catalysed by multiple inositol-polyphosphate phosphatase / 2,3-bisphosphoglycerate 3-phosphatase: 133409551, minpp1b.
  1D-myo-Inositol 1,3,4,5-tetrakisphosphate <=> 1D-myo-Inositol 1,3,4-trisphosphate. ATP + 1D-myo-Inositol 1,3,4-trisphosphate <=> ADP + 1D-myo-Inositol 1,3,4,5-tetrakisphosphate (R03428, EC 2.7.1.159). Catalysed by inositol-1,3,4-trisphosphate 5/6-kinase / inositol-tetrakisphosphate 1-kinase: 133405397, itpk1b.
  D-myo-Inositol 1,4,5-trisphosphate <=> 1D-myo-Inositol 1,4,5,6-tetrakisphosphate. ATP + D-myo-Inositol 1,4,5-trisphosphate <=> ADP + 1D-myo-Inositol 1,4,5,6-tetrakisphosphate (R05800, EC 2.7.1.151). Catalysed by inositol-polyphosphate multikinase: ipmkb.
  1D-myo-Inositol 1,4,5,6-tetrakisphosphate <=> 1D-myo-Inositol 1,3,4,5,6-pentakisphosphate. ATP + 1D-myo-Inositol 1,4,5,6-tetrakisphosphate <=> ADP + 1D-myo-Inositol 1,3,4,5,6-pentakisphosphate (R05801, EC 2.7.1.151). Catalysed by inositol-polyphosphate multikinase: ipmkb.
  Putrescine <=> 4-Aminobutyraldehyde. Putrescine + Oxygen + H2O <=> 4-Aminobutyraldehyde + Ammonia + Hydrogen peroxide (R01151, EC 1.4.3.22). Catalysed by diamine oxidase: aoc1.
  4-Aminobutyraldehyde <=> 4-Aminobutanoate. 4-Aminobutyraldehyde + NADP+ + H2O <=> 4-Aminobutanoate + NADPH + H+ (R01986, EC 1.2.1.3). Catalysed by aldehyde dehydrogenase (NAD+): 133401125, 133405284, aldh16a1, aldh3a2b; aldehyde dehydrogenase family 9 member A1: aldh9a1a.1, aldh9a1b; aldehyde dehydrogenase family 7 member A1: aldh7a1.
  4-Aminobutyraldehyde <=> 4-Aminobutanoate. 4-Aminobutyraldehyde + NAD+ + H2O <=> 4-Aminobutanoate + NADH + H+ (R02549, EC 1.2.1.3). Catalysed by aldehyde dehydrogenase (NAD+): 133401125, 133405284, aldh16a1, aldh3a2b; aldehyde dehydrogenase family 9 member A1: aldh9a1a.1, aldh9a1b; aldehyde dehydrogenase family 7 member A1: aldh7a1.
  N-Methylputrescine <=> 1-Methylpyrrolinium. N-Methylputrescine + Oxygen + H+ <=> 1-Methylpyrrolinium + Hydrogen peroxide + Ammonia (R04027, EC 1.4.3.21). Catalysed by primary-amine oxidase: aoc2.
  Putrescine <=> N-Acetylputrescine. Acetyl-CoA + Putrescine <=> CoA + N-Acetylputrescine (R01154, EC 2.3.1.57). Catalysed by diamine N-acetyltransferase: 133396303, 133415600, 133415851, 133416213.
  Spermidine <=> Spermine. S-Adenosylmethioninamine + Spermidine <=> 5'-Methylthioadenosine + Spermine (R02869, EC 2.5.1.22). Catalysed by spermine synthase: sms (133415704).
  5-Hydroxy-L-tryptophan <=> 5-Hydroxy-N-formylkynurenine. 5-Hydroxy-L-tryptophan + Oxygen <=> 5-Hydroxy-N-formylkynurenine (R02702, EC 1.13.11.52). Catalysed by indoleamine 2,3-dioxygenase: ido1.
  5-Hydroxy-N-formylkynurenine <=> 5-Hydroxykynurenine. 5-Hydroxy-N-formylkynurenine + H2O <=> 5-Hydroxykynurenine + Formate (R04911, EC 3.5.1.9). Catalysed by arylformamidase: afmid.
  L-Noradrenaline <=> 3,4-Dihydroxymandelaldehyde. L-Noradrenaline + H2O + Oxygen <=> 3,4-Dihydroxymandelaldehyde + Ammonia + Hydrogen peroxide (R02532, EC 1.4.3.4). Catalysed by monoamine oxidase: maoa.
  3,4-Dihydroxymandelaldehyde <=> L-Adrenaline. L-Adrenaline + H2O + Oxygen <=> 3,4-Dihydroxymandelaldehyde + Methylamine + Hydrogen peroxide (R02919, EC 1.4.3.4). Catalysed by monoamine oxidase: maoa.
  L-Adrenaline <=> L-Metanephrine. S-Adenosyl-L-methionine + L-Adrenaline <=> S-Adenosyl-L-homocysteine + L-Metanephrine (R02920, EC 2.1.1.6). Catalysed by catechol O-methyltransferase: tomt, 133407691, comtb.
  L-Metanephrine <=> 3-Methoxy-4-hydroxyphenylglycolaldehyde. L-Metanephrine + H2O + Oxygen <=> 3-Methoxy-4-hydroxyphenylglycolaldehyde + Hydrogen peroxide + Methylamine (R04894, EC 1.4.3.4). Catalysed by monoamine oxidase: maoa.
  3-Methoxy-4-hydroxyphenylglycolaldehyde <=> 3-Methoxy-4-hydroxymandelate. 3-Methoxy-4-hydroxyphenylglycolaldehyde + NAD+ + H2O <=> 3-Methoxy-4-hydroxymandelate + NADH + H+ (R04891, EC 1.2.1.5). Catalysed by aldehyde dehydrogenase (NAD(P)+): aldh3b4.
  3-Methoxy-4-hydroxyphenylglycolaldehyde <=> 3-Methoxy-4-hydroxymandelate. 3-Methoxy-4-hydroxyphenylglycolaldehyde + NADP+ + H2O <=> 3-Methoxy-4-hydroxymandelate + NADPH + H+ (R04892, EC 1.2.1.5). Catalysed by aldehyde dehydrogenase (NAD(P)+): aldh3b4.
  3,4-Dihydroxymandelaldehyde <=> 3,4-Dihydroxyphenylethyleneglycol. 3,4-Dihydroxyphenylethyleneglycol + NAD+ <=> 3,4-Dihydroxymandelaldehyde + NADH + H+ (R04880, EC 1.1.1.1). Catalysed by S-(hydroxymethyl)glutathione dehydrogenase / alcohol dehydrogenase: 133407505, 133412586.
  3,4-Dihydroxyphenylethyleneglycol <=> 3-Methoxy-4-hydroxyphenylethyleneglycol. S-Adenosyl-L-methionine + 3,4-Dihydroxyphenylethyleneglycol <=> S-Adenosyl-L-homocysteine + 3-Methoxy-4-hydroxyphenylethyleneglycol (R04881, EC 2.1.1.6). Catalysed by catechol O-methyltransferase: tomt, 133407691, comtb.
  3,4-Dihydroxymandelaldehyde <=> 3,4-Dihydroxymandelate. 3,4-Dihydroxymandelaldehyde + NAD+ + H2O <=> 3,4-Dihydroxymandelate + NADH + H+ (R04882, EC 1.2.1.5). Catalysed by aldehyde dehydrogenase (NAD(P)+): aldh3b4.
  3,4-Dihydroxymandelate <=> 3-Methoxy-4-hydroxymandelate. S-Adenosyl-L-methionine + 3,4-Dihydroxymandelate <=> S-Adenosyl-L-homocysteine + 3-Methoxy-4-hydroxymandelate (R04887, EC 2.1.1.6). Catalysed by catechol O-methyltransferase: tomt, 133407691, comtb.
  3,4-Dihydroxymandelaldehyde <=> 3,4-Dihydroxymandelate. 3,4-Dihydroxymandelaldehyde + NADP+ + H2O <=> 3,4-Dihydroxymandelate + NADPH + H+ (R04883, EC 1.2.1.5). Catalysed by aldehyde dehydrogenase (NAD(P)+): aldh3b4.
  L-Noradrenaline <=> L-Normetanephrine. S-Adenosyl-L-methionine + L-Noradrenaline <=> S-Adenosyl-L-homocysteine + L-Normetanephrine (R02534, EC 2.1.1.6). Catalysed by catechol O-methyltransferase: tomt, 133407691, comtb.
  L-Normetanephrine <=> 3-Methoxy-4-hydroxyphenylglycolaldehyde. L-Normetanephrine + H2O + Oxygen <=> 3-Methoxy-4-hydroxyphenylglycolaldehyde + Ammonia + Hydrogen peroxide (R04893, EC 1.4.3.4). Catalysed by monoamine oxidase: maoa.
  L-Glutamate 5-semialdehyde <=> L-Glutamate. L-Glutamate 5-semialdehyde + NAD+ + H2O <=> L-Glutamate + NADH + H+ (R00245, EC 1.2.1.88). Catalysed by 1-pyrroline-5-carboxylate dehydrogenase: aldh4a1.
  3'-Phosphoadenylyl sulfate <=> Adenylyl sulfate. 3'-Phosphoadenylyl sulfate + H2O <=> Adenylyl sulfate + Orthophosphate (R00508, EC 3.1.3.7). Catalysed by 3'(2'), 5'-bisphosphate nucleotidase: bpnt1 (133417198); Golgi-resident PAP phosphatase: bpnt2 (133411566).
  D-Galactose <=> Galactitol. D-Galactose + NADH + H+ <=> Galactitol + NAD+ (R01093, EC 1.1.1.21). Catalysed by aldehyde reductase: akr1b1.2.
  D-Galactose <=> Galactitol. D-Galactose + NADPH + H+ <=> Galactitol + NADP+ (R01095, EC 1.1.1.21). Catalysed by aldehyde reductase: akr1b1.2.
  UDP-alpha-D-galactose <=> Lactose. UDP-alpha-D-galactose + D-Glucose <=> UDP + Lactose (R00503, EC 2.4.1.22). Catalysed by beta-1,4-galactosyltransferase 1: 133396625, b4galt1l; beta-1,4-galactosyltransferase 2: b4galt2.
  Lactose <=> alpha-D-Glucose + D-Galactose. Lactose + H2O <=> alpha-D-Glucose + D-Galactose (R01678, EC 3.2.1.108, 3.2.1.23). Catalysed by lactase-phlorizin hydrolase: 133410607; beta-galactosidase: glb1.
  Raffinose <=> Sucrose. Raffinose + H2O <=> D-Galactose + Sucrose (R01103, EC 3.2.1.22). Catalysed by alpha-galactosidase: gla (133408064).
  Melibiose <=> D-Glucose. Melibiose + H2O <=> D-Galactose + D-Glucose (R01101, EC 3.2.1.22). Catalysed by alpha-galactosidase: gla.
  D-Gal alpha 1->6D-Gal alpha 1->6D-Glucose <=> D-Galactose. D-Gal alpha 1->6D-Gal alpha 1->6D-Glucose + H2O <=> D-Galactose + Melibiose (R05549, EC 3.2.1.22). Catalysed by alpha-galactosidase: gla.
  Raffinose <=> Stachyose. Stachyose + H2O <=> Raffinose + D-Galactose (R03634, EC 3.2.1.22). Catalysed by alpha-galactosidase: gla.
  1-Alkyl-2-acylglycerol <=> 1-Alkyl-2-acylglycerophosphoethanolamine. CDP-ethanolamine + 1-Alkyl-2-acylglycerol <=> CMP + 1-Alkyl-2-acylglycerophosphoethanolamine (R06364, EC 2.7.8.1). Catalysed by ethanolaminephosphotransferase: selenoi; choline/ethanolamine phosphotransferase: cept1b.
  sn-Glycerol 3-phosphate <=> Glycerone phosphate. sn-Glycerol 3-phosphate + NAD+ <=> Glycerone phosphate + NADH + H+ (R00842, EC 1.1.1.8). Catalysed by glycerol-3-phosphate dehydrogenase (NAD+): gpd1l (133401116), gpd1c (133403081), 133408553, 133409541.
  sn-Glycerol 3-phosphate <=> Glycerol. ATP + Glycerol <=> ADP + sn-Glycerol 3-phosphate (R00847, EC 2.7.1.30). Catalysed by glycerol kinase: gk (133403529), 133410356.
  sn-Glycerol 3-phosphate <=> Glycerone phosphate. sn-Glycerol 3-phosphate + FAD <=> Glycerone phosphate + FADH2 (R00848, EC 1.1.5.3). Catalysed by glycerol-3-phosphate dehydrogenase: gpd2 (133403008).
  Acylglycerone phosphate <=> O-Alkylglycerone phosphate. Acylglycerone phosphate + Long-chain alcohol <=> O-Alkylglycerone phosphate + Long-chain acid anion (R04311, EC 2.5.1.26). Catalysed by alkyldihydroxyacetonephosphate synthase: agps (133410378).
  1-Alkyl-2-acetyl-sn-glycerol <=> 2-Acetyl-1-alkyl-sn-glycero-3-phosphocholine. CDP-choline + 1-Alkyl-2-acetyl-sn-glycerol <=> CMP + 2-Acetyl-1-alkyl-sn-glycero-3-phosphocholine (R04321, EC 2.7.8.2). Catalysed by diacylglycerol cholinephosphotransferase: chpt1; choline/ethanolamine phosphotransferase: cept1b.
  2-Acetyl-1-alkyl-sn-glycero-3-phosphocholine <=> 1-Organyl-2-lyso-sn-glycero-3-phosphocholine. Acetyl-CoA + 1-Organyl-2-lyso-sn-glycero-3-phosphocholine <=> CoA + 2-Acetyl-1-alkyl-sn-glycero-3-phosphocholine (R03437, EC 2.3.1.67). Catalysed by lysophosphatidylcholine acyltransferase / lyso-PAF acetyltransferase: lpcat1 (133395536), lpcat2 (133397688), 133401810; lysophospholipid acyltransferase: lpcat4 (133398072).
  1-Organyl-2-lyso-sn-glycero-3-phosphocholine <=> 1-Radyl-2-acyl-sn-glycero-3-phosphocholine. Acyl-CoA + 1-Organyl-2-lyso-sn-glycero-3-phosphocholine <=> CoA + 1-Radyl-2-acyl-sn-glycero-3-phosphocholine (R03438, EC 2.3.1.23). Catalysed by lysophosphatidylcholine acyltransferase / lyso-PAF acetyltransferase: lpcat1, lpcat2, 133401810.
  1-Organyl-2-lyso-sn-glycero-3-phosphocholine <=> 1-Radyl-2-acyl-sn-glycero-3-phosphocholine. 1-Radyl-2-acyl-sn-glycero-3-phosphocholine + H2O <=> 1-Organyl-2-lyso-sn-glycero-3-phosphocholine + Carboxylate (R07387, EC 3.1.1.4). Catalysed by secretory phospholipase A2: pla2g1b, 133403664, pla2g12a, proca1, pla2g12b, 133413892, pla2g10; phospholipase B1, membrane-associated: plb1, 133417378; cytosolic phospholipase A2: 133406764, 133410117, pla2g4f.1; calcium-independent phospholipase A2: pla2g6; HRAS-like suppressor 3: plaat1l, 133407676.
  2-Acetyl-1-alkyl-sn-glycero-3-phosphocholine <=> 1-Organyl-2-lyso-sn-glycero-3-phosphocholine. 2-Acetyl-1-alkyl-sn-glycero-3-phosphocholine + H2O <=> 1-Organyl-2-lyso-sn-glycero-3-phosphocholine + Acetate (R04452, EC 3.1.1.47). Catalysed by platelet-activating factor acetylhydrolase: pla2g7 (133417231); platelet-activating factor acetylhydrolase IB subunit alpha: pafah1b1a (133405052), 133415655; platelet-activating factor acetylhydrolase IB subunit beta/gamma: pafah1b3 (133401376), pafah1b2 (133416401).
  1,2-Diacyl-sn-glycerol <=> Phosphatidate. ATP + 1,2-Diacyl-sn-glycerol <=> ADP + Phosphatidate (R02240, EC 2.7.1.107). Catalysed by diacylglycerol kinase (ATP): dgki (133397118), si:dkey-172j4.3 (133397578), dgkb (133402137), dgke (133404274), 133404843, 133405698, dgkaa (133407649), 133408021, dgkab (133409184), dgkh (133410293), dgkg (133410532).
  N-Acetyl-D-glucosamine 6-phosphate <=> D-Glucosamine 6-phosphate. N-Acetyl-D-glucosamine 6-phosphate + H2O <=> D-Glucosamine 6-phosphate + Acetate (R02059, EC 3.5.1.25). Catalysed by N-acetylglucosamine-6-phosphate deacetylase: amdhd2 (133414632).
